A KEGG organism pathway
Organism: Corynebacterium diphtheriae CDCE 8392 (Prokaryotes > Bacteria > Actinomycetota > Corynebacterium)
Projected from a reference pathway through KEGG orthologs, so not all of it need apply to this organism.

Reaction sequence 1
Step 1: beta-D-Glucose 6-phosphate <=> D-Glucono-1,5-lactone 6-phosphate. beta-D-Glucose 6-phosphate + NADP+ <=> D-Glucono-1,5-lactone 6-phosphate + NADPH + H+ (R02736, EC 1.1.1.363, 1.1.1.49). Catalysed by glucose-6-phosphate 1-dehydrogenase: zwf (CDCE8392_1207). Alternatively: beta-D-Glucose 6-phosphate + NAD+ <=> D-Glucono-1,5-lactone 6-phosphate + NADH + H+ (R10907, EC 1.1.1.363). Catalysed by glucose-6-phosphate 1-dehydrogenase: zwf.
Step 2: D-Glucono-1,5-lactone 6-phosphate <=> 6-Phospho-D-gluconate. D-Glucono-1,5-lactone 6-phosphate + H2O <=> 6-Phospho-D-gluconate (R02035, EC 3.1.1.31). Catalysed by 6-phosphogluconolactonase: pgl (CDCE8392_1209).
Step 3: 6-Phospho-D-gluconate <=> D-Ribulose 5-phosphate. 6-Phospho-D-gluconate + NADP+ <=> D-Ribulose 5-phosphate + CO2 + NADPH + H+ (R01528, EC 1.1.1.44). Catalysed by 6-phosphogluconate dehydrogenase: gnd (CDCE8392_1113). Alternatively: 6-Phospho-D-gluconate + NAD+ <=> D-Ribulose 5-phosphate + CO2 + NADH + H+ (R10221, EC 1.1.1.343). Catalysed by 6-phosphogluconate dehydrogenase: gnd.
Step 4: D-Ribulose 5-phosphate <=> D-Xylulose 5-phosphate (R01529, EC 5.1.3.1). Catalysed by ribulose-phosphate 3-epimerase: rpe (CDCE8392_1223).
Step 5: From the product of step 3: D-Ribulose 5-phosphate <=> D-Ribose 5-phosphate. D-Ribose 5-phosphate <=> D-Ribulose 5-phosphate (R01056, EC 5.3.1.6). Catalysed by ribose 5-phosphate isomerase B: rpi (CDCE8392_1691).
Step 6: D-Ribose 5-phosphate + D-Xylulose 5-phosphate <=> Sedoheptulose 7-phosphate + D-Glyceraldehyde 3-phosphate. Sedoheptulose 7-phosphate + D-Glyceraldehyde 3-phosphate <=> D-Ribose 5-phosphate + D-Xylulose 5-phosphate (R01641, EC 2.2.1.1). Catalysed by transketolase: tkt (CDCE8392_1205).
Step 7: Sedoheptulose 7-phosphate + D-Glyceraldehyde 3-phosphate <=> D-Erythrose 4-phosphate + D-Fructose 6-phosphate (R08575, EC 2.2.1.2). Catalysed by transaldolase: tal (CDCE8392_1206).
Step 8: D-Erythrose 4-phosphate + D-Xylulose 5-phosphate <=> D-Fructose 6-phosphate + D-Glyceraldehyde 3-phosphate. D-Fructose 6-phosphate + D-Glyceraldehyde 3-phosphate <=> D-Erythrose 4-phosphate + D-Xylulose 5-phosphate (R01067, EC 2.2.1.1). Catalysed by transketolase: tkt.
Step 9: D-Fructose 6-phosphate <=> alpha-D-Glucose 6-phosphate. alpha-D-Glucose 6-phosphate <=> D-Fructose 6-phosphate (R13199, EC 5.3.1.9). Catalysed by glucose-6-phosphate isomerase: pgi (CDCE8392_0744).
Step 10: alpha-D-Glucose 6-phosphate <=> beta-D-Glucose 6-phosphate (R02739, EC 5.1.3.15, 5.3.1.9). Catalysed by glucose-6-phosphate 1-epimerase: CDCE8392_2232; glucose-6-phosphate isomerase: pgi.

Reaction sequence 2
Step 1: Acetyl-CoA <=> Acetyl phosphate. Acetyl-CoA + Orthophosphate <=> CoA + Acetyl phosphate (R00230, EC 2.3.1.8). Catalysed by phosphate acetyltransferase: pta (CDCE8392_1932).
Step 2: Acetyl phosphate <=> Acetate. ATP + Acetate <=> ADP + Acetyl phosphate (R00315, EC 2.7.2.1). Catalysed by acetate kinase: ackA (CDCE8392_1931).

Reaction sequence 3
Step 1: Phosphoenolpyruvate + CO2 <=> Oxaloacetate. Orthophosphate + Oxaloacetate <=> H2O + Phosphoenolpyruvate + CO2 (R00345, EC 4.1.1.31). Catalysed by phosphoenolpyruvate carboxylase: ppc (CDCE8392_1024).
Step 2: Oxaloacetate <=> (S)-Malate. (S)-Malate + NAD+ <=> Oxaloacetate + NADH + H+ (R00342, EC 1.1.1.37). Catalysed by malate dehydrogenase: mdh (CDCE8392_1682).

Reaction sequence 4 (genes listed for only part of it)
Step 1: CO2 + D-Ribulose 1,5-bisphosphate <=> 3-Phospho-D-glycerate. Reaction R00024. No gene is listed for this step.
Step 2: 3-Phospho-D-glycerate <=> 3-Phospho-D-glyceroyl phosphate. ATP + 3-Phospho-D-glycerate <=> ADP + 3-Phospho-D-glyceroyl phosphate (R01512, EC 2.7.2.3). Catalysed by phosphoglycerate kinase: pgk (CDCE8392_1212).
Step 3: 3-Phospho-D-glyceroyl phosphate <=> D-Glyceraldehyde 3-phosphate. D-Glyceraldehyde 3-phosphate + Orthophosphate + NAD+ <=> 3-Phospho-D-glyceroyl phosphate + NADH + H+ (R01061, EC 1.2.1.12). Catalysed by glyceraldehyde 3-phosphate dehydrogenase (phosphorylating): gapB (CDCE8392_0800), gapA (CDCE8392_1213).
Step 4: D-Glyceraldehyde 3-phosphate <=> Glycerone phosphate (R01015, EC 5.3.1.1). Catalysed by triosephosphate isomerase (TIM): tpi (CDCE8392_1211).
Step 5: D-Glyceraldehyde 3-phosphate + Glycerone phosphate <=> D-Fructose 1,6-bisphosphate. D-Fructose 1,6-bisphosphate <=> Glycerone phosphate + D-Glyceraldehyde 3-phosphate (R01068, EC 4.1.2.13). Catalysed by fructose-bisphosphate aldolase, class II: fda (CDCE8392_1988).
Step 6: D-Fructose 1,6-bisphosphate <=> D-Fructose 6-phosphate. D-Fructose 1,6-bisphosphate + H2O <=> D-Fructose 6-phosphate + Orthophosphate (R00762, EC 3.1.3.11). Catalysed by fructose-1,6-bisphosphatase II: fbp (CDCE8392_0845).
Step 7: D-Fructose 6-phosphate + D-Glyceraldehyde 3-phosphate <=> D-Erythrose 4-phosphate + D-Xylulose 5-phosphate. Reaction R01067 (tkt), as in step 8 of reaction sequence 1.
Step 8: D-Erythrose 4-phosphate + Glycerone phosphate <=> Sedoheptulose 1,7-bisphosphate. Sedoheptulose 1,7-bisphosphate <=> Glycerone phosphate + D-Erythrose 4-phosphate (R01829, EC 4.1.2.13). Catalysed by fructose-bisphosphate aldolase, class II: fda.
Step 9: From the product of step 7: D-Erythrose 4-phosphate + D-Fructose 6-phosphate <=> Sedoheptulose 7-phosphate + D-Glyceraldehyde 3-phosphate. Reaction R08575 (tal), as in step 7 of reaction sequence 1.
Step 10: From the product of step 8: Sedoheptulose 1,7-bisphosphate <=> Sedoheptulose 7-phosphate. Reaction R01845. No gene is listed for this step.
Step 11: Sedoheptulose 7-phosphate + D-Glyceraldehyde 3-phosphate <=> D-Ribose 5-phosphate + D-Xylulose 5-phosphate. Reaction R01641 (tkt), as in step 6 of reaction sequence 1.
Step 12: D-Ribose 5-phosphate <=> D-Ribulose 5-phosphate. Reaction R01056 (rpi), as in step 5 of reaction sequence 1.
Step 13: From the product of step 11: D-Xylulose 5-phosphate <=> D-Ribulose 5-phosphate. Reaction R01529 (rpe), as in step 4 of reaction sequence 1.
Step 14: D-Ribulose 5-phosphate <=> D-Ribulose 1,5-bisphosphate. Reaction R01523. No gene is listed for this step.

Reaction sequence 5 (genes listed for only part of it)
Step 1: Acetyl-CoA <=> Pyruvate. Reaction R01196 or R10866. No gene is listed for this step.
Step 2: Pyruvate <=> Phosphoenolpyruvate. Reaction R00199 or R00206. No gene is listed for this step.
Step 3: Phosphoenolpyruvate <=> Oxaloacetate. Reaction R00345 (ppc), as in step 1 of reaction sequence 3.
- Alternative to steps 2-3: Pyruvate <=> Oxaloacetate. ATP + Pyruvate + HCO3- <=> ADP + Orthophosphate + Oxaloacetate (R00344, EC 6.4.1.1). Catalysed by pyruvate carboxylase: pyc (CDCE8392_0594).
Step 4: Oxaloacetate <=> (S)-Malate. Reaction R00342 (mdh), as in step 2 of reaction sequence 3.
Step 5: (S)-Malate <=> Fumarate. (S)-Malate <=> Fumarate + H2O (R01082, EC 4.2.1.2). Catalysed by fumarate hydratase, class II: fum (CDCE8392_0844).
Step 6: Fumarate <=> Succinate. Quinone + Succinate <=> Hydroquinone + Fumarate (R02164, EC 1.3.5.1). Catalysed by succinate dehydrogenase flavoprotein subunit: sdhA (CDCE8392_0321); succinate dehydrogenase iron-sulfur subunit: sdhC (CDCE8392_0322); succinate dehydrogenase cytochrome b subunit: sdhB (CDCE8392_0320).
Step 7: Succinate <=> Succinyl-CoA. Reaction R00405. No gene is listed for this step.
Step 8: Succinyl-CoA <=> 2-Oxoglutarate. Reaction R01197. No gene is listed for this step.
Step 9: 2-Oxoglutarate <=> Isocitrate. Isocitrate + NADP+ <=> 2-Oxoglutarate + CO2 + NADPH + H+ (R00267, EC 1.1.1.42). Catalysed by isocitrate dehydrogenase: icd (CDCE8392_0579).
Step 10: Isocitrate <=> cis-Aconitate. Isocitrate <=> cis-Aconitate + H2O (R01900, EC 4.2.1.3). Catalysed by aconitate hydratase A / 2-methylisocitrate dehydratase: acn (CDCE8392_1187).
Step 11: cis-Aconitate <=> Citrate. Citrate <=> cis-Aconitate + H2O (R01325, EC 4.2.1.3). Catalysed by aconitate hydratase A / 2-methylisocitrate dehydratase: acn.
Step 12: Citrate <=> (3S)-Citryl-CoA. Reaction R01322. No gene is listed for this step.
Step 13: (3S)-Citryl-CoA <=> Oxaloacetate + Acetyl-CoA. Reaction R00354. No gene is listed for this step.

Reaction sequence 6 (genes listed for only part of it)
Step 1: Oxaloacetate + Propanoyl-CoA <=> 2-Methylcitrate. Reaction R00931. No gene is listed for this step.
Step 2: 2-Methylcitrate <=> 2-Methyl-trans-aconitate. Reaction R11263. No gene is listed for this step.
Step 3: 2-Methyl-trans-aconitate <=> (Z)-But-2-ene-1,2,3-tricarboxylate. Reaction R11264. No gene is listed for this step.
Step 4: (Z)-But-2-ene-1,2,3-tricarboxylate <=> (2S,3R)-3-Hydroxybutane-1,2,3-tricarboxylate. (2S,3R)-3-Hydroxybutane-1,2,3-tricarboxylate <=> (Z)-But-2-ene-1,2,3-tricarboxylate + H2O (R04425, EC 4.2.1.99). Catalysed by aconitate hydratase A / 2-methylisocitrate dehydratase: acn.
Step 5: (2S,3R)-3-Hydroxybutane-1,2,3-tricarboxylate <=> Succinate. Reaction R00409. No gene is listed for this step.
Step 6: Succinate <=> Fumarate. Reaction R02164 (sdhA, sdhC, sdhB), as in step 6 of reaction sequence 5.
Step 7: Fumarate <=> (S)-Malate. Reaction R01082 (fum), as in step 5 of reaction sequence 5.
Step 8: (S)-Malate <=> Oxaloacetate. Reaction R00342 (mdh), as in step 2 of reaction sequence 3. Alternatively: (S)-Malate + Quinone <=> Oxaloacetate + Hydroquinone (R00361, EC 1.1.5.4). Catalysed by malate dehydrogenase (quinone): mqo (CDCE8392_1411).

Reaction sequence 7 (genes listed for only part of it)
Step 1: Nitrate <=> Nitrite. Nitrite + Acceptor + H2O <=> Nitrate + Reduced acceptor (R00798, EC 1.7.99.-). Catalysed by nitrate reductase / nitrite oxidoreductase, alpha subunit: narG (CDCE8392_0451); nitrate reductase / nitrite oxidoreductase, beta subunit: narH (CDCE8392_0450); nitrate reductase gamma subunit: narI (CDCE8392_0448).
Step 2: Nitrite <=> Nitric oxide. Nitric oxide + H2O + Ferricytochrome c <=> Nitrite + Ferrocytochrome c + H+ (R00783, EC 1.7.2.1). Catalysed by nitrite reductase (NO-forming): CDCE8392_1749. Alternatively: Nitric oxide + H2O + Oxidized azurin <=> Nitrite + Reduced azurin + H+ (R00785, EC 1.7.2.1). Catalysed by nitrite reductase (NO-forming): CDCE8392_1749.
Step 3: Nitric oxide <=> Nitrous oxide. 2 Nitric oxide + 2 Ferrocytochrome c + 2 H+ <=> Nitrous oxide + 2 Ferricytochrome c + H2O (R00294, EC 1.7.2.5). Catalysed by nitric oxide reductase subunit B: CDCE8392_2140.
Step 4: Nitrous oxide <=> Nitrogen. Reaction R02804. No gene is listed for this step.

Further reactions
- Acetyl-CoA <=> Malonyl-CoA. ATP + Acetyl-CoA + HCO3- <=> ADP + Orthophosphate + Malonyl-CoA (R00742, EC 6.4.1.2). Catalysed by acetyl-CoA/propionyl-CoA/long-chain acyl-CoA carboxylase, biotin carboxylase, biotin carboxyl carrier protein: accBC (CDCE8392_0597).
- Propenoyl-CoA <=> Propanoyl-CoA. Propanoyl-CoA + NADP+ <=> Propenoyl-CoA + NADPH + H+ (R00919, EC 1.3.1.-). Catalysed by acrylyl-CoA reductase (NADPH): CDCE8392_1706.
- Propanoyl-CoA <=> (S)-Methylmalonyl-CoA. ATP + Propanoyl-CoA + HCO3- <=> ADP + Orthophosphate + (S)-Methylmalonyl-CoA (R01859, EC 6.4.1.3). Catalysed by acetyl-CoA/propionyl-CoA/long-chain acyl-CoA carboxylase, biotin carboxylase, biotin carboxyl carrier protein: accBC; propionyl-CoA/long-chain acyl-CoA carboxylase carboxyl transferase subunit: accD1 (CDCE8392_0606), pccB1 (CDCE8392_0608); acyl-CoA carboxylase epsilon subunit: CDCE8392_0605.
- (S)-Methylmalonyl-CoA <=> (R)-Methylmalonyl-CoA. (R)-Methylmalonyl-CoA <=> (S)-Methylmalonyl-CoA (R02765, EC 5.1.99.1). Catalysed by methylmalonyl-CoA/ethylmalonyl-CoA epimerase: CDCE8392_0962.
- (R)-Methylmalonyl-CoA <=> Succinyl-CoA (R00833, EC 5.4.99.2). Catalysed by methylmalonyl-CoA mutase: sbm (CDCE8392_1176), CDCE8392_1177.
- Acetoacetyl-CoA <=> Acetyl-CoA. 2 Acetyl-CoA <=> CoA + Acetoacetyl-CoA (R00238, EC 2.3.1.9). Catalysed by acetyl-CoA C-acetyltransferase: fadA (CDCE8392_2030).
- (2S)-Ethylmalonyl-CoA <=> (2R)-Ethylmalonyl-CoA (R09979, EC 5.1.99.1). Catalysed by methylmalonyl-CoA/ethylmalonyl-CoA epimerase: CDCE8392_0962.
- Oxaloacetate + Acetyl-CoA <=> Citrate. Citrate + CoA <=> Acetyl-CoA + H2O + Oxaloacetate (R00351, EC 2.3.3.1). Catalysed by citrate synthase: gltA (CDCE8392_0721).
- Isocitrate <=> Oxalosuccinate. Isocitrate + NADP+ <=> Oxalosuccinate + NADPH + H+ (R01899, EC 1.1.1.42). Catalysed by isocitrate dehydrogenase: icd.
- Oxalosuccinate <=> 2-Oxoglutarate. Oxalosuccinate <=> 2-Oxoglutarate + CO2 (R00268, EC 1.1.1.42). Catalysed by isocitrate dehydrogenase: icd.
- 2-Oxoglutarate <=> L-Glutamate. L-Glutamate + NADP+ + H2O <=> 2-Oxoglutarate + Ammonia + NADPH + H+ (R00248, EC 1.4.1.4). Catalysed by glutamate dehydrogenase (NADP+): gdh (CDCE8392_1455).
- 5-Oxopentanoate <=> Glutarate. 5-Oxopentanoate + NAD+ + H2O <=> Glutarate + NADH + H+ (R02401, EC 1.2.1.20). Catalysed by succinate-semialdehyde dehydrogenase / glutarate-semialdehyde dehydrogenase: CDCE8392_0745, CDCE8392_2219.
- Glycine <=> L-Serine. 5,10-Methylenetetrahydrofolate + Glycine + H2O <=> Tetrahydrofolate + L-Serine (R00945, EC 2.1.2.1). Catalysed by glycine hydroxymethyltransferase: glyA (CDCE8392_0839).
- D-Glycerate <=> 2-Phospho-D-glycerate. D-Glycerate + ATP <=> 2-Phospho-D-glycerate + ADP (R08572, EC 2.7.1.165). Catalysed by glycerate 2-kinase: CDCE8392_1456.
- 2-Phospho-D-glycerate <=> Phosphoenolpyruvate. 2-Phospho-D-glycerate <=> Phosphoenolpyruvate + H2O (R00658, EC 4.2.1.11). Catalysed by enolase 1/2/3: eno (CDCE8392_0824).
- Formate + Tetrahydrofolate <=> 10-Formyltetrahydrofolate. Tetrahydrofolate + Formate + ATP <=> ADP + Orthophosphate + 10-Formyltetrahydrofolate (R00943, EC 6.3.4.3). Catalysed by formate--tetrahydrofolate ligase: fhs (CDCE8392_1153).
- 10-Formyltetrahydrofolate <=> 5,10-Methenyltetrahydrofolate. 5,10-Methenyltetrahydrofolate + H2O <=> 10-Formyltetrahydrofolate + H+ (R01655, EC 3.5.4.9). Catalysed by methylenetetrahydrofolate dehydrogenase (NADP+) / methenyltetrahydrofolate cyclohydrolase: folD (CDCE8392_0566).
- 5,10-Methenyltetrahydrofolate <=> 5,10-Methylenetetrahydrofolate. 5,10-Methylenetetrahydrofolate + NADP+ <=> 5,10-Methenyltetrahydrofolate + NADPH (R01220, EC 1.5.1.5). Catalysed by methylenetetrahydrofolate dehydrogenase (NADP+) / methenyltetrahydrofolate cyclohydrolase: folD.
- 5,10-Methylenetetrahydrofolate <=> 5-Methyltetrahydrofolate. 5-Methyltetrahydrofolate + NAD+ <=> 5,10-Methylenetetrahydrofolate + NADH + H+ (R07168, EC 1.5.1.54). Catalysed by methylenetetrahydrofolate reductase (NADH): metF (CDCE8392_1518).
- (2R)-3-Sulfolactate <=> 3-Sulfopyruvate. (2R)-3-Sulfolactate + NAD+ <=> 3-Sulfopyruvate + NADH + H+ (R07136, EC 1.1.1.37). Catalysed by malate dehydrogenase: mdh.
- L-Aspartate <=> 4-Phospho-L-aspartate. ATP + L-Aspartate <=> ADP + 4-Phospho-L-aspartate (R00480, EC 2.7.2.4). Catalysed by aspartate kinase: lysC (CDCE8392_0232).
- 4-Phospho-L-aspartate <=> L-Aspartate 4-semialdehyde. L-Aspartate 4-semialdehyde + Orthophosphate + NADP+ <=> 4-Phospho-L-aspartate + NADPH + H+ (R02291, EC 1.2.1.11). Catalysed by aspartate-semialdehyde dehydrogenase: asd (CDCE8392_0233).
- Ascorbate <=> L-Ascorbate 6-phosphate. Protein N(pi)-phospho-L-histidine + Ascorbate <=> Protein histidine + L-Ascorbate 6-phosphate (R07671, EC 2.7.1.194). Catalysed by ascorbate PTS system EIIA or EIIAB component: CDCE8392_2220; ascorbate PTS system EIIC component: ulaA (CDCE8392_2221).
- D-Fructose 6-phosphate <=> D-Fructose 1,6-bisphosphate. ATP + D-Fructose 6-phosphate <=> ADP + D-Fructose 1,6-bisphosphate (R00756, EC 2.7.1.11). Catalysed by ATP-dependent phosphofructokinase / diphosphate-dependent phosphofructokinase: pfkA (CDCE8392_0994).
- Nitrate <=> Nitrite. Nitrate + Hydroquinone <=> Nitrite + Quinone + H2O (R09497, EC 1.7.5.1). Catalysed by nitrate reductase / nitrite oxidoreductase, alpha subunit: narG; nitrate reductase / nitrite oxidoreductase, beta subunit: narH; nitrate reductase gamma subunit: narI.
- Acetaldehyde <=> Acetate. Acetaldehyde + NADP+ + H2O <=> Acetate + NADPH + H+ (R00711, EC 1.2.1.-). Catalysed by aldehyde dehydrogenase: aldA (CDCE8392_2009).
- Succinate <=> Succinyl-CoA. Succinyl-CoA + Acetate <=> Acetyl-CoA + Succinate (R10343, EC 2.8.3.18). Catalysed by succinyl-CoA:acetate CoA-transferase: cat1 (CDCE8392_1794).
- Pyruvate <=> Phosphoenolpyruvate. ATP + Pyruvate <=> ADP + Phosphoenolpyruvate (R00200, EC 2.7.1.40). Catalysed by pyruvate kinase: pyk (CDCE8392_1461).
- Pyruvate <=> Acetyl-CoA. Pyruvate + CoA + NAD+ <=> Acetyl-CoA + CO2 + NADH + H+ (R00209, EC 1.2.1.104). Catalysed by pyruvate dehydrogenase E1 component: aceE (CDCE8392_1583); dihydrolipoyl dehydrogenase: lpd (CDCE8392_0318); pyruvate dehydrogenase E2 component (dihydrolipoyllysine-residue acetyltransferase): sucB (CDCE8392_1545).
- Pyruvate <=> Acetyl-CoA. Acetyl-CoA + Formate <=> CoA + Pyruvate (R00212, EC 2.3.1.54). Catalysed by formate C-acetyltransferase: pflB (CDCE8392_0331).
- Succinate semialdehyde <=> Succinate. Succinate semialdehyde + NAD+ + H2O <=> Succinate + NADH + H+ (R00713, EC 1.2.1.16). Catalysed by succinate-semialdehyde dehydrogenase / glutarate-semialdehyde dehydrogenase: CDCE8392_0745, CDCE8392_2219.
- Succinate semialdehyde <=> Succinate. Succinate semialdehyde + NADP+ + H2O <=> Succinate + NADPH + H+ (R00714, EC 1.2.1.16, 1.2.1.79). Catalysed by succinate-semialdehyde dehydrogenase / glutarate-semialdehyde dehydrogenase: CDCE8392_0745, CDCE8392_2219.
- Oxaloacetate <=> Phosphoenolpyruvate. GTP + Oxaloacetate <=> GDP + Phosphoenolpyruvate + CO2 (R00431, EC 4.1.1.32). Catalysed by phosphoenolpyruvate carboxykinase (GTP): pck (CDCE8392_2079).
- Oxaloacetate <=> Phosphoenolpyruvate. ITP + Oxaloacetate <=> IDP + Phosphoenolpyruvate + CO2 (R00726, EC 4.1.1.32). Catalysed by phosphoenolpyruvate carboxykinase (GTP): pck.
- 2-Oxoglutarate <=> Succinyl-CoA. 2-Oxoglutarate + CoA + NAD+ <=> Succinyl-CoA + CO2 + NADH + H+ (R08549, EC 1.2.1.105). Catalysed by dihydrolipoyl dehydrogenase: lpd; multifunctional 2-oxoglutarate metabolism enzyme: sucA (CDCE8392_0907).
- L-Glutamate <=> L-Glutamyl-tRNA(Glu). tRNA(Glu) + L-Glutamate + ATP <=> L-Glutamyl-tRNA(Glu) + Diphosphate + AMP (R05578, EC 6.1.1.17). Catalysed by glutamyl-tRNA synthetase: gltX (CDCE8392_0208), gltS (CDCE8392_1017).
- L-Glutamyl-tRNA(Glu) <=> (S)-4-Amino-5-oxopentanoate. L-Glutamyl-tRNA(Glu) + NADPH + H+ <=> (S)-4-Amino-5-oxopentanoate + tRNA(Glu) + NADP+ (R04109, EC 1.2.1.70). Catalysed by glutamyl-tRNA reductase: hemA (CDCE8392_0352).
- (S)-4-Amino-5-oxopentanoate <=> 5-Aminolevulinate. 5-Aminolevulinate <=> (S)-4-Amino-5-oxopentanoate (R02272, EC 5.4.3.8). Catalysed by glutamate-1-semialdehyde 2,1-aminomutase: hemL (CDCE8392_0361).
- 5-Aminolevulinate <=> Porphobilinogen. 2 5-Aminolevulinate <=> Porphobilinogen + 2 H2O (R00036, EC 4.2.1.24). Catalysed by porphobilinogen synthase: hemB (CDCE8392_0355).
- Porphobilinogen <=> Hydroxymethylbilane. 4 Porphobilinogen + H2O <=> Hydroxymethylbilane + 4 Ammonia (R00084, EC 2.5.1.61). Catalysed by hydroxymethylbilane synthase: hemC (CDCE8392_0353).
- Hydroxymethylbilane <=> Uroporphyrinogen III. Hydroxymethylbilane <=> Uroporphyrinogen III + H2O (R03165, EC 4.2.1.75). Catalysed by uroporphyrinogen III methyltransferase / synthase: hemD (CDCE8392_0354).
- Uroporphyrinogen III <=> Precorrin 2. 2 S-Adenosyl-L-methionine + Uroporphyrinogen III <=> 2 S-Adenosyl-L-homocysteine + Precorrin 2 (R03194, EC 2.1.1.107). Catalysed by uroporphyrin-III C-methyltransferase: CDCE8392_1404; uroporphyrinogen III methyltransferase / synthase: hemD.
- 3-Phospho-D-glycerate <=> 3-Phosphonooxypyruvate. 3-Phospho-D-glycerate + NAD+ <=> 3-Phosphonooxypyruvate + NADH + H+ (R01513, EC 1.1.1.95). Catalysed by D-3-phosphoglycerate dehydrogenase / 2-oxoglutarate reductase: serA (CDCE8392_1010).
- D-Fructose 6-phosphate <=> D-Fructose 1,6-bisphosphate. Diphosphate + D-Fructose 6-phosphate <=> Orthophosphate + D-Fructose 1,6-bisphosphate (R00764, EC 2.7.1.90). Catalysed by ATP-dependent phosphofructokinase / diphosphate-dependent phosphofructokinase: pfkA.
- D-Ribose 5-phosphate <=> 5-Phospho-alpha-D-ribose 1-diphosphate. ATP + D-Ribose 5-phosphate <=> AMP + 5-Phospho-alpha-D-ribose 1-diphosphate (R01049, EC 2.7.6.1). Catalysed by ribose-phosphate pyrophosphokinase: prsA (CDCE8392_0810).
- L-Serine <=> O-Acetyl-L-serine. L-Serine + Acetyl-CoA <=> O-Acetyl-L-serine + CoA (R00586, EC 2.3.1.30). Catalysed by serine O-acetyltransferase: CDCE8392_1764.
- Hydrogen sulfide + O-Acetyl-L-serine <=> Acetate + L-Cysteine. O-Acetyl-L-serine + Hydrogen sulfide <=> L-Cysteine + Acetate (R00897, EC 2.5.1.47). Catalysed by cysteine synthase: cysK (CDCE8392_1763).
- L-Serine <=> 5,10-Methylenetetrahydromethanopterin. L-Serine + 5,6,7,8-Tetrahydromethanopterin <=> 5,10-Methylenetetrahydromethanopterin + Glycine + H2O (R09099, EC 2.1.2.1). Catalysed by glycine hydroxymethyltransferase: glyA.
- 2-Phospho-D-glycerate <=> 3-Phospho-D-glycerate (R01518, EC 5.4.2.11). Catalysed by 2,3-bisphosphoglycerate-dependent phosphoglycerate mutase: gpmA (CDCE8392_0339).
- alpha-D-Glucose 6-phosphate <=> beta-D-Fructose 6-phosphate (R02740, EC 5.3.1.9). Catalysed by glucose-6-phosphate isomerase: pgi.
- D-Gluconic acid <=> 6-Phospho-D-gluconate. ATP + D-Gluconic acid <=> ADP + 6-Phospho-D-gluconate (R01737, EC 2.7.1.12). Catalysed by gluconokinase: gntK (CDCE8392_0210).
- L-Aspartate 4-semialdehyde <=> (2S,4S)-4-Hydroxy-2,3,4,5-tetrahydrodipicolinate. L-Aspartate 4-semialdehyde + Pyruvate <=> (2S,4S)-4-Hydroxy-2,3,4,5-tetrahydrodipicolinate + H2O (R10147, EC 4.3.3.7). Catalysed by 4-hydroxy-tetrahydrodipicolinate synthase: CDCE8392_0459, dapA1 (CDCE8392_1383).
- Ammonia <=> L-Glutamine. ATP + L-Glutamate + Ammonia <=> ADP + Orthophosphate + L-Glutamine (R00253, EC 6.3.1.2). Catalysed by glutamine synthetase: glnA1 (CDCE8392_1550), glnA2 (CDCE8392_1564).
- 3'-Phosphoadenylyl sulfate <=> Adenylyl sulfate. 3'-Phosphoadenylyl sulfate + H2O <=> Adenylyl sulfate + Orthophosphate (R00508, EC 3.1.3.7). Catalysed by 3'(2'), 5'-bisphosphate nucleotidase: cysQ (CDCE8392_0738).
- Thiosulfate <=> Sulfite. Thiosulfate + Cyanide ion <=> Sulfite + Thiocyanate (R01931, EC 2.8.1.1). Catalysed by thiosulfate/3-mercaptopyruvate sulfurtransferase: sseA (CDCE8392_0598), sseC (CDCE8392_1174), sseB (CDCE8392_1993).
- D-Glucose 1-phosphate <=> UDP-glucose. UTP + D-Glucose 1-phosphate <=> Diphosphate + UDP-glucose (R00289, EC 2.7.7.9). Catalysed by UTP--glucose-1-phosphate uridylyltransferase: galU (CDCE8392_0774).
- UDP-glucose <=> UDP-glucuronate. UDP-glucose + H2O + 2 NAD+ <=> UDP-glucuronate + 2 NADH + 2 H+ (R00286, EC 1.1.1.22). Catalysed by UDPglucose 6-dehydrogenase: CDCE8392_2050.
- O-Phospho-L-serine <=> L-Serine. O-Phospho-L-serine + H2O <=> L-Serine + Orthophosphate (R00582, EC 3.1.3.3). Catalysed by phosphoserine phosphatase: serB (CDCE8392_1735).
- Ethanol <=> Acetaldehyde. Ethanol + NAD+ <=> Acetaldehyde + NADH + H+ (R00754, EC 1.1.1.1). Catalysed by alcohol dehydrogenase, propanol-preferring: adhA (CDCE8392_2008).
- D-Fructose 1-phosphate <=> Glycerone phosphate. D-Fructose 1-phosphate <=> Glycerone phosphate + D-Glyceraldehyde (R02568, EC 4.1.2.13). Catalysed by fructose-bisphosphate aldolase, class II: fda.
- alpha-D-Glucose <=> beta-D-Glucose (R01602, EC 5.1.3.3). Catalysed by aldose 1-epimerase: CDCE8392_0917.
- beta-D-Glucose <=> beta-D-Glucose 6-phosphate. ATP + beta-D-Glucose <=> ADP + beta-D-Glucose 6-phosphate (R01600, EC 2.7.1.2). Catalysed by glucokinase: CDCE8392_0465, glk (CDCE8392_1526).
- beta-D-Glucose <=> beta-D-Glucose 6-phosphate. Polyphosphate + beta-D-Glucose <=> Polyphosphate + beta-D-Glucose 6-phosphate (R02187, EC 2.7.1.63). Catalysed by polyphosphate glucokinase: ppgK (CDCE8392_1322).
- alpha-D-Glucose <=> alpha-D-Glucose 6-phosphate. ATP + alpha-D-Glucose <=> ADP + alpha-D-Glucose 6-phosphate (R01786, EC 2.7.1.2). Catalysed by glucokinase: CDCE8392_0465, glk.
- alpha-D-Glucose <=> alpha-D-Glucose 6-phosphate. Polyphosphate + alpha-D-Glucose <=> Polyphosphate + alpha-D-Glucose 6-phosphate (R02189, EC 2.7.1.63). Catalysed by polyphosphate glucokinase: ppgK.
- D-Glucose 1-phosphate <=> alpha-D-Glucose 6-phosphate (R00959, EC 5.4.2.2). Catalysed by phosphoglucomutase: pgm (CDCE8392_1755).
- Benzoyl phosphate <=> Benzoate. Benzoyl phosphate + H2O <=> Benzoate + Orthophosphate (R01421, EC 3.6.1.7). Catalysed by acylphosphatase: CDCE8392_1449.
- L-Homoserine <=> O-Phospho-L-homoserine. ATP + L-Homoserine <=> ADP + O-Phospho-L-homoserine (R01771, EC 2.7.1.39). Catalysed by homoserine kinase: thrB (CDCE8392_0943).
- O-Phospho-L-homoserine <=> L-Threonine. O-Phospho-L-homoserine + H2O <=> L-Threonine + Orthophosphate (R01466, EC 4.2.3.1). Catalysed by threonine synthase: thrC (CDCE8392_1559).
- L-Homoserine <=> L-Aspartate 4-semialdehyde. L-Homoserine + NAD+ <=> L-Aspartate 4-semialdehyde + NADH + H+ (R01773, EC 1.1.1.3). Catalysed by homoserine dehydrogenase: hom (CDCE8392_0942).
- L-Homoserine <=> L-Aspartate 4-semialdehyde. L-Homoserine + NADP+ <=> L-Aspartate 4-semialdehyde + NADPH + H+ (R01775, EC 1.1.1.3). Catalysed by homoserine dehydrogenase: hom.
- L-Homoserine <=> O-Succinyl-L-homoserine. Succinyl-CoA + L-Homoserine <=> CoA + O-Succinyl-L-homoserine (R01777, EC 2.3.1.46). Catalysed by homoserine O-acetyltransferase/O-succinyltransferase: metX (CDCE8392_0570).
- (S)-Lactate <=> Pyruvate. (S)-Lactate + NAD+ <=> Pyruvate + NADH + H+ (R00703, EC 1.1.1.27). Catalysed by L-lactate dehydrogenase: ldh1 (CDCE8392_0378), CDCE8392_2146.
- N-Succinyl-LL-2,6-diaminoheptanedioate <=> LL-2,6-Diaminoheptanedioate. N-Succinyl-LL-2,6-diaminoheptanedioate + H2O <=> Succinate + LL-2,6-Diaminoheptanedioate (R02734, EC 3.5.1.18). Catalysed by succinyl-diaminopimelate desuccinylase: dapE (CDCE8392_0887).
- LL-2,6-Diaminoheptanedioate <=> meso-2,6-Diaminoheptanedioate (R02735, EC 5.1.1.7). Catalysed by diaminopimelate epimerase: dapF (CDCE8392_1360).
- meso-2,6-Diaminoheptanedioate <=> L-Lysine. meso-2,6-Diaminoheptanedioate <=> L-Lysine + CO2 (R00451, EC 4.1.1.20). Catalysed by diaminopimelate decarboxylase: lysA (CDCE8392_0941).
- D-Allose 6-phosphate <=> D-Allulose 6-phosphate (R09030, EC 5.3.1.6). Catalysed by ribose 5-phosphate isomerase B: rpi.
- O-Phospho-L-serine <=> 3-Phosphonooxypyruvate. O-Phospho-L-serine + 2-Oxoglutarate <=> 3-Phosphonooxypyruvate + L-Glutamate (R04173, EC 2.6.1.52). Catalysed by phosphoserine aminotransferase: serC (CDCE8392_0720).
- 2,3,4,5-Tetrahydrodipicolinate <=> (2S,4S)-4-Hydroxy-2,3,4,5-tetrahydrodipicolinate. 2,3,4,5-Tetrahydrodipicolinate + NAD+ + H2O <=> (2S,4S)-4-Hydroxy-2,3,4,5-tetrahydrodipicolinate + NADH + H+ (R04198, EC 1.17.1.8). Catalysed by 4-hydroxy-tetrahydrodipicolinate reductase: dapB (CDCE8392_1385).
- 2,3,4,5-Tetrahydrodipicolinate <=> (2S,4S)-4-Hydroxy-2,3,4,5-tetrahydrodipicolinate. 2,3,4,5-Tetrahydrodipicolinate + NADP+ + H2O <=> (2S,4S)-4-Hydroxy-2,3,4,5-tetrahydrodipicolinate + NADPH + H+ (R04199, EC 1.17.1.8). Catalysed by 4-hydroxy-tetrahydrodipicolinate reductase: dapB.
- 2,3,4,5-Tetrahydrodipicolinate <=> N-Succinyl-2-L-amino-6-oxoheptanedioate. Succinyl-CoA + 2,3,4,5-Tetrahydrodipicolinate + H2O <=> CoA + N-Succinyl-2-L-amino-6-oxoheptanedioate (R04365, EC 2.3.1.117). Catalysed by 2,3,4,5-tetrahydropyridine-2,6-dicarboxylate N-succinyltransferase: dapD (CDCE8392_0884), CDCE8392_0886.
- N-Succinyl-LL-2,6-diaminoheptanedioate <=> N-Succinyl-2-L-amino-6-oxoheptanedioate. N-Succinyl-LL-2,6-diaminoheptanedioate + 2-Oxoglutarate <=> N-Succinyl-2-L-amino-6-oxoheptanedioate + L-Glutamate (R04475, EC 2.6.1.17). Catalysed by acetylornithine/N-succinyldiaminopimelate aminotransferase: argD (CDCE8392_1072).
- trans-3-Chloro-2-propene-1-ol <=> trans-3-Chloroallyl aldehyde. trans-3-Chloro-2-propene-1-ol + NAD+ <=> trans-3-Chloroallyl aldehyde + NADH + H+ (R05233, EC 1.1.1.1). Catalysed by alcohol dehydrogenase, propanol-preferring: adhA.
- cis-3-Chloro-2-propene-1-ol <=> cis-3-Chloroallyl aldehyde. cis-3-Chloro-2-propene-1-ol + NAD+ <=> cis-3-Chloroallyl aldehyde + NADH + H+ (R05234, EC 1.1.1.1). Catalysed by alcohol dehydrogenase, propanol-preferring: adhA.
- 1-Hydroxymethylnaphthalene <=> 1-Naphthaldehyde. 1-Hydroxymethylnaphthalene + NAD+ <=> 1-Naphthaldehyde + NADH + H+ (R06917, EC 1.1.1.1). Catalysed by alcohol dehydrogenase, propanol-preferring: adhA.
- (2-Naphthyl)methanol <=> 2-Naphthaldehyde. (2-Naphthyl)methanol + NAD+ <=> 2-Naphthaldehyde + NADH + H+ (R06927, EC 1.1.1.1). Catalysed by alcohol dehydrogenase, propanol-preferring: adhA.
- 2,4-Diamino-6-nitrotoluene <=> 2,4-Diamino-6-hydroxylaminotoluene (R08034, EC 1.12.99.6). Catalysed by hydrogenase large subunit: CDCE8392_0621; hydrogenase small subunit: CDCE8392_0620.
- Methanesulfonic acid <=> Sulfite. Methanesulfonic acid + Reduced FMN + Oxygen <=> FMN + Sulfite + H2O + Formaldehyde (R10206, EC 1.14.14.34, 1.14.14.5). Catalysed by FMN reductase: CDCE8392_1355.

Name of this pathway: Microbial metabolism in diverse environments - Corynebacterium diphtheriae CDCE 8392
KEGG pathway cdd01120
Class: Pathway map

Modules complete in this genome
- Pentose phosphate pathway (Pentose phosphate cycle) (M00004)
- Pentose phosphate pathway, oxidative phase, glucose-6P => ribulose-5P (M00006)
- Pentose phosphate pathway, non-oxidative phase, fructose-6P => ribose-5P (M00007)
- Phosphate acetyltransferase-acetate kinase pathway, acetyl-CoA => acetate (M00579)
- CAM (Crassulacean acid metabolism), dark (M00168)
